Glycine, serine, alanine, and threonine metabolism in Enterococcus faecium U0317
Subsystem of AGORA2 Enterococcus faecium U0317, a genome-scale metabolic model of Enterococcus faecium U0317, version 2.01. It holds 11 reactions and 21 genes.

1. O3-Acetyl-L-serine acetate-lyase (adding 3,4-dihydroxypyridin-1-yl) (ALSAR)
   3,4-Dihydroxypyridine + O-Acetyl-L-serine <-> 3-(3,4-Dihydroxypyridin-1-yl)-L-alanine + Acetate + 2 H+  (cytosol)
   Genes: EFMU0317_RS05920 or WP_002292874.1

2. aspartate-semialdehyde dehydrogenase (ASAD), EC 1.2.1.11
   L-Aspartate 4-semialdehyde + NADP+ + phosphate <-> 4-Phospho-L-aspartate + H+ + NADPH  (cytosol)
   Genes: 547468.4.1722_2.peg

3. aspartate kinase (ASPK), EC 2.7.2.4
   L-aspartate + ATP <-> 4-Phospho-L-aspartate + ADP  (cytosol)
   Genes: 547468.4.1723.peg

4. choline dehydrogenase (CHOLD), EC 1.1.1.-, 1.1.1.1
   Choline + NAD+ -> betaine aldehyde + H+ + NADH  (cytosol)
   Genes: WP_002303106.1 or EFMU0317_RS05505 or E6A31_RS07065 or E6A31_RS02965 or E6A31_RS13330 or WP_002287572.1 or EFMU0317_RS16650

5. L-Serine hydro-lyase (adding homocysteine) (CYSTS2)
   Hydrogen sulfide + L-serine -> L-cysteine + H2O  (cytosol)
   Genes: EFMU0317_RS12555

6. glycine cleavage complex (GCCb), EC 2.1.2.10
   S-Aminomethyldihydrolipoylprotein + 5,6,7,8-Tetrahydrofolate -> Dihydrolipolprotein + 5,10-Methylenetetrahydrofolate + Ammonium  (cytosol)
   Genes: (EFMU0317_RS05090 and unknown gene) or (EFMU0317_RS15990 or WP_002288010.1)

7. glycine-cleavage complex (GCCc), EC 1.8.1.4
   Dihydrolipolprotein + NAD+ -> H+ + Lipoylprotein + NADH  (cytosol)
   Genes: E6A31_RS02345 or (EFMU0317_RS05090 and unknown gene) or (EFMU0317_RS05090 and unknown genes

8. Glycine Hydroxymethyltransferase, Reversible (GHMT2r), EC 2.1.2.1
   L-serine + 5,6,7,8-Tetrahydrofolate <-> Glycine + H2O + 5,10-Methylenetetrahydrofolate  (cytosol)
   Genes: 547468.4.2536.peg

9. glycine C-acetyltransferase (GLYAT), EC 2.3.1.29
   Acetyl-CoA + Glycine <-> L-2-amino-3-oxobutanoic acid + CoA  (cytosol)
   Genes: 547468.4.1446_4.peg

10. 3-Phospho-D-glycerateNAD+ 2-oxidoreductase (PGCDr), EC 1.1.1.95
   3-Phospho-D-glycerate + NAD+ <-> 3-phosphonatooxypyruvate(3-) + H+ + NADH  (cytosol)
   Genes: 547468.4.2056.peg or 547468.4.800.peg

11. L-threonine dehydrogenase (THRD), EC 1.1.1.103
   NAD+ + L-threonine -> L-2-amino-3-oxobutanoic acid + H+ + NADH  (cytosol)
   Genes: 547468.4.1445.peg